Monoterpenoid biosynthesis in Ehrlichia chaffeensis str. West Paces
Subsystem of 1249650.3 (emmamglass/PATHGENN), a genome-scale metabolic model of Ehrlichia chaffeensis str. West Paces. It holds 3 reactions and 1 gene.
The model file names no subsystems; reactions are grouped by the subsystem or pathway that their identifiers have in BiGG, VMH, KEGG or MetaCyc, so a group may be only a fragment of its pathway.

1. (-)-Limonene,NADPH:oxygen oxidoreductase (6-hydroxylating) (rxn01786_c), EC 1.14.13.48
   Limonene + NADPH + O2 + H+ -> (-)-trans-Carveol + H2O + NADP  (cytosol)
   Genes: ag:AAC25032

2. Carveol Dehydrogenase (rxn19263_c), EC 1.1.1.243
   NADP + (-)-trans-Carveol <-> Carvol + NADPH + H+  (cytosol)
   Genes: ag:AAC25032

3. (-)-Limonene,NADPH:oxygen oxidoreductase (7-hydroxylating) (rxn01788_c), EC 1.14.13.49
   NADPH + O2 + H+ + Limonene -> Perillyl alcohol + H2O + NADP  (cytosol)
   Genes: ag:AAC25032